One subsystem of Path2Models BMID000000140394, a genome-scale metabolic model of Heliobacterium modesticaldum (strain ATCC 51547 / Ice1): 9 reactions and 15 genes.
The model assigns no subsystems; reactions are grouped by the KEGG pathway of their KEGG reaction, so a group may be only a fragment of its pathway. Arrows are two-way because the pipeline did not curate directions.

reaction | equation | compartment | EC | gene rule | PMID
ATP:(R)-glycerate 3-phosphotransferase | H(+) + 3-phospho-D-glycerate + ADP <=> D-glycerate + ATP | intracellular | 2.7.1.31 | HM1_0193 or MetaCyc_GI46_590_MONOMER | -
ATP:glycerone phosphotransferase | H(+) + ADP + glycerone phosphate <=> ATP + glycerone | intracellular | 2.7.1.29 | HM1_0839 or HM1_0840 or MetaCyc_GI46_1129_MONOMER or MetaCyc_GI46_1130_MONOMER | -
glycerol:NAD+ 2-oxidoreductase | H(+) + NADH(2-) + glycerone <=> NAD(+) + alditol | intracellular | 1.1.1.1, 1.1.1.14, 1.1.1.287, 1.1.1.6, 1.1.99.22 | - | -
ATP:glycerol 3-phosphotransferase | H(+) + sn-glycerol 3-phosphate(2-) + ADP <=> ATP + alditol | intracellular | 2.7.1.30 | HM1_1596 or MetaCyc_GI46_1588_MONOMER | -
sn-glycerol-3-phosphate phosphohydrolase | H2O + sn-glycerol 3-phosphate(2-) <=> alditol + phosphate | intracellular | 3.1.3.21 | HM1_1596 | -
acyl-CoA:1-acyl-sn-glycerol-3-phosphate 2-O-acyltransferase | a 1,2-diacylglycerol-3-phosphate + CoA <=> 1-acyl-sn-glycerol 3-phosphate + acyl-CoA | intracellular | 2.3.1.51 | HM1_1929 or MetaCyc_GI46_1921_MONOMER | -
acyl-CoA:sn-glycerol-3-phosphate 1-O-acyltransferase | CoA + 1-acyl-sn-glycerol 3-phosphate <=> acyl-CoA + sn-glycerol 3-phosphate(2-) | intracellular | 2.3.1.15 | HM1_1986 or HM1_2161 or MetaCyc_GI46_2153_MONOMER | -
ATP:1,2-diacylglycerol 3-phosphotransferase | H(+) + a 1,2-diacylglycerol-3-phosphate + ADP <=> ATP + 1,2-diacyl-sn-glycerol | intracellular | 2.7.1.107 | HM1_2449 or MetaCyc_GI46_2465_MONOMER | -
1,2-diacyl-sn-glycerol 3-phosphate phosphohydrolase | 1,2-diacyl-sn-glycerol + phosphate <=> a 1,2-diacylglycerol-3-phosphate + H2O | intracellular | 3.1.3.4, 3.1.3.81 | HM1_2449 | -

Genes: HM1_0193, MetaCyc_GI46_590_MONOMER, HM1_1929, MetaCyc_GI46_1921_MONOMER, HM1_1986, HM1_2161, MetaCyc_GI46_2153_MONOMER, HM1_0839, HM1_0840, MetaCyc_GI46_1129_MONOMER, MetaCyc_GI46_1130_MONOMER, HM1_1596, MetaCyc_GI46_1588_MONOMER, HM1_2449, MetaCyc_GI46_2465_MONOMER

Subsystem: Glycerolipid metabolism